Lysine metabolism in Pseudomonas aeruginosa UCBPP PA14
Subsystem of AGORA2 Pseudomonas aeruginosa UCBPP PA14, a genome-scale metabolic model of Pseudomonas aeruginosa UCBPP PA14, version 2.01. It holds 26 reactions and 35 genes.
Reactions are grouped by the subsystem they have in other AGORA2 strains.

1. Delta1-piperideine-2-carboxylate reductase, EC 1.5.1.21
   L-pipecolic acid + NAD+ <-> 1-piperideine-2-carboxylate + H+ + NADH  (cytoplasm)
   Genes: PA14_RS19520
   MetaNetX MNXR68120

2. Delta1-piperideine-2-carboxylate reductase, EC 1.5.1.21
   L-pipecolic acid + NADP+ <-> 1-piperideine-2-carboxylate + H+ + NADPH  (cytoplasm)
   Genes: PA14_RS19520
   MetaNetX MNXR68119

3. Lysine biosynthesis AAA pathway 2/AcetylCoA to Lysine
   N2-Acetyl-L-aminoadipyl-delta-phosphate + NADPH -> N2-Acetyl-L-aminoadipate semialdehyde + NADP+ + phosphate  (cytoplasm)
   Genes: WP_003111187.1 or PA14_RS08550 or PA14_RS09645 or WP_003091393.1
   MetaNetX MNXR22677

4. 5-Aminopentanamide amidohydrolase, EC 3.5.1.30
   5-Aminopentanamide + H2O -> 5-Aminopentanoate + Ammonium  (cytoplasm)
   Genes: PA14_RS07135 or PA14_RS07135
   MetaNetX MNXR93751

5. 5-aminopentanoate:2-oxoglutarate aminotransferase, EC 2.6.1.48
   5-Aminopentanoate + 2-Oxoglutarate <-> L-glutamate + 5-Oxopentanoate  (cytoplasm)
   MetaNetX MNXR30727

6. N6-(L-1,3-Dicarboxypropyl)-L-lysine:NAD+ oxidoreductase
   H2O + NAD+ + L-saccharopinate(1-) <-> L-allysine + L-glutamate + H+ + NADH  (cytoplasm)
   Genes: WP_003141090.1 or WP_003141091.1
   MetaNetX MNXR70279

7. succinyldiaminopimelate transaminase, EC 2.6.1.17
   2-Oxoglutarate + N-Succinyl-LL-2,6-diaminoheptanedioate <-> L-glutamate + N-Succinyl-2-L-amino-6-oxoheptanedioate  (cytoplasm)
   Genes: 208963.12.1385_9.peg or 208963.12.4335_8.peg
   MetaNetX MNXR32377

8. glutarate-semialdehyde:NAD+ oxidoreductase, EC 1.2.1.20
   H2O + NAD+ + 5-Oxopentanoate <-> Glutarate + 2 H+ + NADH  (cytoplasm)
   Genes: PA14_RS01425
   MetaNetX MNXR4009

9. glutaryl-CoA synthetase, EC 6.2.1.6
   ATP + CoA + Glutarate -> ADP + glutaryl-CoA(5-) + phosphate  (cytoplasm)

10. N2-(D-1-carboxylethyl)-L-lysine:NADP+ oxidoreductase (L-lysine-forming)
   H2O + Lysopine + NADP+ <-> H+ + L-lysine + NADPH + Pyruvate  (cytoplasm)
   Genes: WP_003084546.1 or PA14_RS02090

11. lysine decarboxylase, EC 4.1.1.18
   H+ + L-lysine -> 1,5-Diaminopentane + CO2  (cytoplasm)
   Genes: WP_003095365.1 or PA14_RS16625
   MetaNetX MNXR3346

12. Cadaverine aminotranferase
   1,5-Diaminopentane + 2-Oxoglutarate -> L-glutamate + H2O + H+ + Piperideine  (cytoplasm)

13. Piperideine dehydrogenase, EC 1.5.1
   2 H2O + NAD+ + Piperideine -> 5-Aminopentanoate + H+ + NADH  (cytoplasm)

14. L-lysine:oxygen 6-oxidoreductase (deaminating)
   H2O + L-lysine + O2 -> L-allysine + Hydrogen peroxide + Ammonium  (cytoplasm)
   Genes: PA14_RS19440 or WP_003140419.1

15. Lysine racemase
   L-lysine <-> D-lysine  (cytoplasm)
   Genes: PA14_RS10170 or PA14_RS17075 or PA14_RS27945

16. D-2,6-Diaminohexanoic acid 5,6-aminomutase
   D-lysine <-> 2,5-Diaminohexanoate  (cytoplasm)
   Genes: WP_003132522.1

17. 4-hydroxy-tetrahydrodipicolinate synthase
   L-Aspartate 4-semialdehyde + Pyruvate <-> 4-hydroxy-tetrahydrodipicolinate + H2O + H+  (cytoplasm)
   Genes: 208963.12.229.peg or 208963.12.4220.peg or 208963.12.790.peg

18. 4-hydroxy-tetrahydrodipicolinate reductase
   4-hydroxy-tetrahydrodipicolinate + H+ + NADH <-> H2O + NAD+ + 2,3,4,5-Tetrahydrodipicolinate  (cytoplasm)
   Genes: 208963.12.5165.peg

19. tetrahydrodipicolinate succinylase, EC 2.3.1.117
   H2O + Succinyl-CoA + 2,3,4,5-Tetrahydrodipicolinate -> CoA + N-Succinyl-2-L-amino-6-oxoheptanedioate  (cytoplasm)
   Genes: 208963.12.1378.peg
   MetaNetX MNXR5036

20. N-acetyl-L,L-diaminopimelate deacetylase, EC 3.5.1.47
   H2O + N6-Acetyl-LL-2,6-diaminoheptanedioate <-> LL-2,6-Diaminoheptanedioate + Acetate  (cytoplasm)
   Genes: 208963.12.5719_17.peg
   MetaNetX MNXR6536

21. diaminopimelate epimerase, EC 5.1.1.7
   LL-2,6-Diaminoheptanedioate <-> meso-2,6-Diaminoheptanedioate  (cytoplasm)
   Genes: WP_003098223.1 or PA14_RS28405
   MetaNetX MNXR1432

22. diaminopimelate decarboxylase, EC 4.1.1.20
   meso-2,6-Diaminoheptanedioate + H+ -> CO2 + L-lysine  (cytoplasm)
   Genes: 208963.12.2373_22.peg or 208963.12.4809_22.peg or 208963.12.5027_21.peg
   MetaNetX MNXR1430

23. HMR 6975, EC 2.1.1.43
   S-Adenosyl-L-methionine + Peptidyl-L-lysine -> Protein N6-Methyl-L-Lysine + S-Adenosyl-L-homocysteine  (cytoplasm)
   Genes: PA14_RS09400
   Rhea 51739; KEGG R03875

24. S-Adenosyl-L-Methionine:Cytochrome-C-L-Lysine N6-Methyltransferase, EC 2.1.1.43
   Protein N6-Methyl-L-Lysine + S-Adenosyl-L-methionine -> Protein N6,N6-dimethyl-L-lysine + S-Adenosyl-L-homocysteine  (cytoplasm)
   Genes: PA14_RS09400
   Rhea 54199; KEGG R04866

25. L-pipecolate oxidase (1.5.3.7)
   L-pipecolic acid + O2 -> Hydrogen peroxide + H+ + 1-piperideine-6-carboxylate  (cytoplasm)
   Genes: PA14_RS20735
   MetaNetX MNXR3261

26. succinyl-diaminopimelate desuccinylase, EC 3.5.1.18
   H2O + N-Succinyl-LL-2,6-diaminoheptanedioate -> LL-2,6-Diaminoheptanedioate + Succinate  (cytoplasm)
   Genes: 208963.12.4057.peg
   MetaNetX MNXR4792

Genes: PA14_RS19520, 208963.12.5165.peg, 208963.12.229.peg, 208963.12.4220.peg, 208963.12.790.peg, WP_003111187.1, PA14_RS08550, PA14_RS09645, WP_003091393.1, PA14_RS07135, WP_003084546.1, PA14_RS02090, WP_003132522.1, 208963.12.5719_17.peg, 208963.12.2373_22.peg, 208963.12.4809_22.peg, 208963.12.5027_21.peg, WP_003098223.1, PA14_RS28405, PA14_RS09400, PA14_RS20735, WP_003095365.1, PA14_RS16625, PA14_RS19440, WP_003140419.1, PA14_RS10170, PA14_RS17075, PA14_RS27945, PA14_RS01425, WP_003141090.1, WP_003141091.1, 208963.12.4057.peg, 208963.12.1385_9.peg, 208963.12.4335_8.peg, 208963.12.1378.peg